Model Exported from COBRA Toolbox (pwendering/COMMIT): Reactions with no subsystem (part 4 of 8)
Organism: an organism or community that the file does not name
1736 reactions and 856 genes.

- H2O + ATP + L-Glutamine + N2-Formyl-N1-(5-phospho-D-ribosyl)glycinamide -> H+ + 5 Phosphoribosylformylglycinamidine + ADP + L-Glutamate + Phosphate in the cytosol. MNXR108904_c, encoded by Soil777|Soil777.peg.841 and Soil777|Soil777.peg.840 and Soil777|Soil777.peg.846.
- 5 Phosphoribosylformylglycinamidine + ATP <-> H+ + AIR + ADP + Phosphate in the cytosol. MNXR108734_c, encoded by Soil777|Soil777.peg.854.
- ATP + AIR + Bicarbonate -> 2 H+ + 5-phosphoribosyl-5-carboxyaminoimidazole + ADP + Phosphate in the cytosol. MNXR111053_c, encoded by Soil777|Soil777.peg.1346.
- 2-Oxoglutarate + 5-Aminopentanoate <-> 5-Oxopentanoate + L-Glutamate in the cytosol. MNXR95904_c, encoded by Soil777|Soil777.peg.1413.
- 5-Oxopentanoate + H2O + NAD+ -> 2 H+ + NADH + Glutarate in the cytosol. MNXR102248_c, encoded by Soil777|Soil777.peg.3557 or Soil777|Soil777.peg.3621 or Soil777|Soil777.peg.880.
- Glutarate + CoA + ATP -> Glutaryl-CoA + ADP + Phosphate in the cytosol. MNXR100212_c, no gene assigned.
- H+ + FAD + Glutaryl-CoA -> CO2 + Crotonoyl-CoA + FADH2 in the cytosol. MNXR100293_c, encoded by Soil777|Soil777.peg.2275.
- Crotonoyl-CoA + FADH2 -> H+ + Butanoyl-CoA + FAD in the cytosol. MNXR95302_c, encoded by Soil777|Soil777.peg.1323 or Soil777|Soil777.peg.3487 or Soil777|Soil777.peg.3491.
- H+ + Butanoyl-CoA + ETF-Oxidized <-> Crotonoyl-CoA + ETF-Reduced in the cytosol. MNXR115742_c, encoded by Soil777|Soil777.peg.1154 or Soil777|Soil777.peg.1354 or Soil777|Soil777.peg.4373.
- H2O + Crotonoyl-CoA <-> 3-Hydroxybutanoyl-CoA in the cytosol. MNXR109706_c, encoded by Soil777|Soil777.peg.3594 or Soil777|Soil777.peg.2416 or Soil777|Soil777.peg.3071 or Soil777|Soil777.peg.2630 or Soil777|Soil777.peg.3550 or Soil777|Soil777.peg.659 or Soil777|Soil777.peg.2299.
- 3-Hydroxybutanoyl-CoA + NADP+ <-> H+ + Acetoacetyl-CoA + NADPH in the cytosol. MNXR109694_c, encoded by Soil777|Soil777.peg.2469.
- Butanoyl-CoA + NADP+ <-> H+ + Crotonoyl-CoA + NADPH in the cytosol. MNXR113148_c, encoded by Soil777|Soil777.peg.2457.
- H+ + 3-(Methylthio)propanoyl-CoA + ETF-Oxidized <-> 3-(Methylthio)acryloyl-CoA + ETF-Reduced in the cytosol. MNXR114430_c, encoded by Soil777|Soil777.peg.4152.
- 3-(Methylthio)propanoyl-CoA + FAD <-> 3-(Methylthio)acryloyl-CoA + FADH2 in the cytosol. MNXR114430_c, encoded by Soil777|Soil777.peg.4152 or Soil777|Soil777.peg.4191 or Soil777|Soil777.peg.2290.
- H+ + 2-Methylbutanoyl-CoA + ETF-Oxidized <-> Trans-2-Methylbut-2-enoyl-CoA + ETF-Reduced in the cytosol. MNXR115026_c, encoded by Soil777|Soil777.peg.1323.
- H+ + H2O + dimethylamine + ETF-Oxidized <-> methylamine + Formaldehyde + ETF-Reduced in the cytosol. MNXR114988_c, encoded by Soil777|Soil777.peg.3450.
- H+ + H2O + trimethylamine + ETF-Oxidized <-> Formaldehyde + dimethylamine + ETF-Reduced in the cytosol. MNXR114989_c, encoded by Soil777|Soil777.peg.3450.
- H+ + Octanoyl-CoA (n-C8:0CoA) + ETF-Oxidized <-> Trans-Oct-2-enoyl-CoA + ETF-Reduced in the cytosol. MNXR118568_c, encoded by Soil777|Soil777.peg.1461 or Soil777|Soil777.peg.958 or Soil777|Soil777.peg.1323 or Soil777|Soil777.peg.1154 or Soil777|Soil777.peg.2948 or Soil777|Soil777.peg.1234 or Soil777|Soil777.peg.2141 or Soil777|Soil777.peg.3487 or Soil777|Soil777.peg.4374 or Soil777|Soil777.peg.3590 or Soil777|Soil777.peg.2559.
- H+ + Dodecanoyl-CoA (n-C12:0CoA) + ETF-Oxidized <-> Trans-Dodec-2-enoyl-CoA + ETF-Reduced in the cytosol. MNXR118590_c, encoded by Soil777|Soil777.peg.1461 or Soil777|Soil777.peg.958 or Soil777|Soil777.peg.1323 or Soil777|Soil777.peg.1154 or Soil777|Soil777.peg.2948 or Soil777|Soil777.peg.1234 or Soil777|Soil777.peg.2141 or Soil777|Soil777.peg.3487 or Soil777|Soil777.peg.4374 or Soil777|Soil777.peg.3590 or Soil777|Soil777.peg.2559.
- H+ + Hexanoyl CoA + ETF-Oxidized <-> Trans-Hex-2-enoyl-CoA + ETF-Reduced in the cytosol. MNXR118595_c, encoded by Soil777|Soil777.peg.1461 or Soil777|Soil777.peg.4515 or Soil777|Soil777.peg.4152 or Soil777|Soil777.peg.1354 or Soil777|Soil777.peg.958 or Soil777|Soil777.peg.1323 or Soil777|Soil777.peg.1154 or Soil777|Soil777.peg.2948 or Soil777|Soil777.peg.1234 or Soil777|Soil777.peg.2141 or Soil777|Soil777.peg.3487 or Soil777|Soil777.peg.4374 or Soil777|Soil777.peg.3590 or Soil777|Soil777.peg.2559.
- H+ + cyclohexane-1-carbonyl-CoA + ETF-Oxidized <-> cyclohex-1-ene-1-carbonyl-CoA + ETF-Reduced in the cytosol. MNXR116210_c, encoded by Soil777|Soil777.peg.4515 or Soil777|Soil777.peg.1354 or Soil777|Soil777.peg.958 or Soil777|Soil777.peg.1323 or Soil777|Soil777.peg.1154 or Soil777|Soil777.peg.2948 or Soil777|Soil777.peg.1234 or Soil777|Soil777.peg.2141.
- cyclohexane-1-carbonyl-CoA + Electron-transferring flavoprotein <-> cyclohex-1-ene-1-carbonyl-CoA + Reduced electron-transferring flavoprotein in the cytosol. MNXR113928_c, encoded by Soil777|Soil777.peg.1354 or Soil777|Soil777.peg.958.
- Propanoyl-CoA + Electron-transferring flavoprotein <-> Acrylyl CoA + Reduced electron-transferring flavoprotein in the cytosol. MNXR139277_c, encoded by Soil777|Soil777.peg.958 or Soil777|Soil777.peg.1323 or Soil777|Soil777.peg.1154 or Soil777|Soil777.peg.2948 or Soil777|Soil777.peg.1234 or Soil777|Soil777.peg.2141 or Soil777|Soil777.peg.3487 or Soil777|Soil777.peg.4374 or Soil777|Soil777.peg.3590 or Soil777|Soil777.peg.2559.
- (R)-benzylsuccinyl-CoA + 2 Electron-transferring flavoprotein <-> E-Phenylitaconyl-CoA + 2 Reduced electron-transferring flavoprotein in the cytosol. MNXR139384_c, encoded by Soil777|Soil777.peg.1354 or Soil777|Soil777.peg.4253 or Soil777|Soil777.peg.3590.
- (2S)-Methylsuccinyl-CoA + Electron-transferring flavoprotein <-> 2-methylfumaryl-CoA + Reduced electron-transferring flavoprotein in the cytosol. MNXR112725_c, encoded by Soil777|Soil777.peg.4515 or Soil777|Soil777.peg.1154 or Soil777|Soil777.peg.2948.
- Glutaryl-CoA + Electron-transferring flavoprotein <-> (E)-glutaconyl-CoA + Reduced electron-transferring flavoprotein in the cytosol. MNXR113456_c, encoded by Soil777|Soil777.peg.2275.
- Glutaryl-CoA + 2 an oxidized unknown electron carrier <-> Reduced acceptor + (E)-glutaconyl-CoA in the cytosol. MNXR109695_c, encoded by Soil777|Soil777.peg.1354 or Soil777|Soil777.peg.1154.
- (S)-2-Methylbutanoyl-CoA + 2 an oxidized unknown electron carrier <-> Reduced acceptor + Trans-2-Methylbut-2-enoyl-CoA in the cytosol. MNXR108000_c, encoded by Soil777|Soil777.peg.4515 or Soil777|Soil777.peg.4152 or Soil777|Soil777.peg.1354 or Soil777|Soil777.peg.958 or Soil777|Soil777.peg.1323 or Soil777|Soil777.peg.1154 or Soil777|Soil777.peg.2948 or Soil777|Soil777.peg.1234 or Soil777|Soil777.peg.2141 or Soil777|Soil777.peg.3487 or Soil777|Soil777.peg.4374 or Soil777|Soil777.peg.3590 or Soil777|Soil777.peg.2559.
- all-trans-4,4'-diaponeurosporene + 3 Reduced acceptor + 3 O2 -> 4 H2O + 4,4'-diaponeurosporenoate + 6 an oxidized unknown electron carrier in the cytosol. MNXR111252_c, encoded by Soil777|Soil777.peg.3418 or Soil777|Soil777.peg.2965.
- Reduced acceptor + O2 + 4,4'-diaponeurosporenal <-> H2O + 4,4'-diaponeurosporenoate + 2 an oxidized unknown electron carrier in the cytosol. MNXR113138_c, encoded by Soil777|Soil777.peg.3418 or Soil777|Soil777.peg.2965.
- Glycolate + 2 an oxidized unknown electron carrier -> Glyoxylate + a reduced unknown electron carrier in the cytosol. MNXR115944_c, encoded by Soil777|Soil777.peg.221 or Soil777|Soil777.peg.223 or Soil777|Soil777.peg.312.
- Choline + 2 an oxidized unknown electron carrier <-> Betaine aldehyde + a reduced unknown electron carrier in the cytosol. MNXR115763_c, encoded by Soil777|Soil777.peg.1634.
- H2O + Aldehydes + 2 an oxidized unknown electron carrier <-> H+ + 4 a carboxylate + a reduced unknown electron carrier in the cytosol. MNXR115745_c, encoded by Soil777|Soil777.peg.2902 or Soil777|Soil777.peg.2903 or Soil777|Soil777.peg.2904.
- Hydrogen peroxide + a reduced unknown electron carrier -> 2 H2O + 2 an oxidized unknown electron carrier in the cytosol. MNXR122418_c, encoded by Soil777|Soil777.peg.3321.
- H+ + Formate + 2 an oxidized unknown electron carrier -> CO2 + a reduced unknown electron carrier in the cytosol. MNXR123169_c, encoded by Soil777|Soil777.peg.1596.
- a sulfurated + ATP + a reduced unknown electron carrier + CysO-Sulfur-carrier-proteins -> Diphosphate + AMP + an unsulfurated + 2 an oxidized unknown electron carrier + Thiocarboxylated-CysO in the cytosol. RXN-18666_c, encoded by Soil777|Soil777.peg.2651.
- O-Phospho-L-serine + Thiocarboxylated-CysO -> Phosphate + CysO-S-Cysteine in the cytosol. MNXR118768_c, encoded by Soil777|Soil777.peg.561.
- H2O + CysO-S-Cysteine -> H+ + L-Cysteine + CysO-Sulfur-carrier-proteins in the cytosol. MNXR118769_c, encoded by Soil777|Soil777.peg.563.
- ATP + D-4'-Phosphopantothenate + L-Cysteine -> H+ + Diphosphate + AMP + N-((R)-4-Phosphopantothenoyl)-L-cysteine in the cytosol. MNXR103120_c, encoded by Soil777|Soil777.peg.3854.
- H2O + L-Cysteine -> H+ + Ammonium + Pyruvate + Hydrogen sulfide in the cytosol. MNXR96994_c, encoded by Soil777|Soil777.peg.4097.
- H+ + D-Alanine + H2O + FAD <-> Ammonium + Pyruvate + FADH2 in the cytosol. MNXR97073_c, encoded by Soil777|Soil777.peg.1398.
- Ammonium + Chorismate <-> H+ + Anthranilate + H2O + Pyruvate in the cytosol. MNXR95844_c, encoded by Soil777|Soil777.peg.3517.
- Anthranilate + 5-Phospho-alpha-D-ribose 1-diphosphate <-> Diphosphate + N-(5-Phospho-D-ribosyl)anthranilate in the cytosol. MNXR95842_c, encoded by Soil777|Soil777.peg.162.
- N-(5-Phospho-D-ribosyl)anthranilate -> 1-(2-Carboxyphenylamino)-1-deoxy-D-ribulose 5-phosphate in the cytosol. MNXR103156_c, encoded by Soil777|Soil777.peg.47.
- H+ + 1-(2-Carboxyphenylamino)-1-deoxy-D-ribulose 5-phosphate -> CO2 + H2O + C'-(3-Indolyl)-glycerol 3-phosphate in the cytosol. MNXR100814_c, encoded by Soil777|Soil777.peg.2806 or Soil777|Soil777.peg.3517.
- L-Serine + C'-(3-Indolyl)-glycerol 3-phosphate -> H2O + Glyceraldehyde 3-phosphate + L-Tryptophan in the cytosol. MNXR104343_c, encoded by Soil777|Soil777.peg.2804 and Soil777|Soil777.peg.2805.
- D-Fructose 1,6-bisphosphate <-> Glyceraldehyde 3-phosphate + Dihydroxyacetone phosphate in the cytosol. MNXR99459_c, encoded by Soil777|Soil777.peg.815.
- Glyceraldehyde 3-phosphate + NAD+ + Phosphate <-> H+ + NADH + 3-Phospho-D-glyceroyl phosphate in the cytosol. MNXR100040_c, encoded by Soil777|Soil777.peg.2721.
- 3-Phospho-D-glycerate + ATP <-> 3-Phospho-D-glyceroyl phosphate + ADP in the cytosol. MNXR102538_c, encoded by Soil777|Soil777.peg.2720.
- 3 Phosphoglycerate + ATP <-> 3-Phospho-D-glyceroyl phosphate + ADP in the cytosol. MNXR141087_c, encoded by Soil777|Soil777.peg.2720.
- H2O + 3-Phospho-D-glyceroyl phosphate -> H+ + 3 Phosphoglycerate + Phosphate in the cytosol. MNXR141892_c, encoded by Soil777|Soil777.peg.832.
- ATP + Glycerate <-> H+ + 3 Phosphoglycerate + ADP in the cytosol. MNXR141891_c, encoded by Soil777|Soil777.peg.1725 or Soil777|Soil777.peg.182.
- D-Glycerate 2-phosphate <-> 3 Phosphoglycerate in the cytosol. MNXR133115_c, encoded by Soil777|Soil777.peg.976.
- 3 Phosphoglycerate + NAD+ <-> H+ + NADH + 3-Phosphohydroxypyruvate in the cytosol. MNXR132639_c, encoded by Soil777|Soil777.peg.366 or Soil777|Soil777.peg.775.
- 3-Phosphohydroxypyruvate + L-Glutamate -> 2-Oxoglutarate + O-Phospho-L-serine in the cytosol. MNXR103225_c, encoded by Soil777|Soil777.peg.1664.
- CoA + 2-Oxoglutarate + NAD+ -> NADH + CO2 + Succinyl-CoA in the cytosol. MNXR95655_c, encoded by Soil777|Soil777.peg.3712.
- Succinyl-CoA -> (S)-Methylmalonyl-CoA in the cytosol. MNXR101660_c, encoded by Soil777|Soil777.peg.2481.
- Succinyl-CoA -> (R)-Methylmalonyl-CoA in the cytosol. MNXR101661_c, encoded by Soil777|Soil777.peg.2481 or (Soil777|Soil777.peg.1250 and Soil777|Soil777.peg.2444) or (Soil777|Soil777.peg.1276 and Soil777|Soil777.peg.1277).
- CoA + methylmalonate + ATP <-> Diphosphate + AMP + (R)-Methylmalonyl-CoA in the cytosol. MNXR108133_c, encoded by Soil777|Soil777.peg.838 or Soil777|Soil777.peg.1302 or Soil777|Soil777.peg.4258 or Soil777|Soil777.peg.1521 or Soil777|Soil777.peg.3065.
- H+ + NADPH + Succinyl-CoA <-> CoA + Succinic semialdehyde + NADP+ in the cytosol. MNXR104542_c, encoded by Soil777|Soil777.peg.3621.
- Succinic semialdehyde + H2O + NAD+ -> 2 H+ + NADH + Succinate in the cytosol. MNXR104540_c, encoded by Soil777|Soil777.peg.1200 or Soil777|Soil777.peg.3621.
- 2 a menaquinol + Fumarate <-> 2 a menaquinone + Succinate in the cytosol. MNXR116240_c, encoded by Soil777|Soil777.peg.1273.
- 2 a menaquinone + (S)-Dihydroorotate -> Orotate + 2 a menaquinol in the cytosol. MNXR123317_c, encoded by Soil777|Soil777.peg.3846.
- Diphosphate + Orotidine 5'-phosphate <-> Orotate + 5-Phospho-alpha-D-ribose 1-diphosphate in the cytosol. MNXR102231_c, encoded by Soil777|Soil777.peg.806.
- ATP + 5-Phospho-alpha-D-ribose 1-diphosphate -> Diphosphate + 1-(5-Phosphoribosyl)-ATP in the cytosol. MNXR96132_c, encoded by Soil777|Soil777.peg.3876.
- 1-(5-Phosphoribosyl)-ATP + H2O -> H+ + Diphosphate + 1-(5-Phosphoribosyl)-AMP in the cytosol. MNXR103155_c, encoded by Soil777|Soil777.peg.3875.
- 1-(5-Phosphoribosyl)-AMP + H2O -> 1-(5-Phosphoribosyl)-5-[(5-phosphoribosylamino)methylideneamino]imidazole-4-carboxamide in the cytosol. MNXR103154_c, encoded by Soil777|Soil777.peg.2810.
- 1-(5-Phosphoribosyl)-5-[(5-phosphoribosylamino)methylideneamino]imidazole-4-carboxamide -> 5-[(5-phospho-1-deoxyribulos-1-ylamino)methylideneamino]-1-(5-phosphoribosyl)imidazole-4-carboxamide in the cytosol. MNXR103169_c, encoded by Soil777|Soil777.peg.47.
- 5-[(5-phospho-1-deoxyribulos-1-ylamino)methylideneamino]-1-(5-phosphoribosyl)imidazole-4-carboxamide + L-Glutamine -> H+ + D-erythro-1-(Imidazol-4-yl)glycerol 3-phosphate + 5-Amino-1-(5-Phospho-D-ribosyl)imidazole-4-carboxamide + L-Glutamate in the cytosol. MNXR100811_c, encoded by Soil777|Soil777.peg.46.
- D-erythro-1-(Imidazol-4-yl)glycerol 3-phosphate -> 3-(Imidazol-4-yl)-2-oxopropyl phosphate + H2O in the cytosol. MNXR100813_c, encoded by Soil777|Soil777.peg.56.
- 3-(Imidazol-4-yl)-2-oxopropyl phosphate + L-Glutamate -> L-Histidinol phosphate + 2-Oxoglutarate in the cytosol. MNXR95852_c, encoded by Soil777|Soil777.peg.3529 or Soil777|Soil777.peg.57.
- L-Histidinol phosphate + H2O -> L-Histidinol + Phosphate in the cytosol. MNXR100642_c, encoded by Soil777|Soil777.peg.3662.
- L-Histidinol + H2O + 2 NAD+ -> 3 H+ + 2 NADH + L-Histidine in the cytosol. MNXR100587_c, encoded by Soil777|Soil777.peg.58.
- L-Histidine -> Ammonium + Urocanate in the cytosol. MNXR100639_c, encoded by Soil777|Soil777.peg.4218.
- H2O + Urocanate -> 4-Imidazolone-5-propanoate in the cytosol. MNXR105150_c, encoded by Soil777|Soil777.peg.4219.
- H2O + 4-Imidazolone-5-propanoate -> H+ + N-Formimidoyl-L-glutamate in the cytosol. MNXR100896_c, encoded by Soil777|Soil777.peg.741.
- H+ + H2O + N-Formimidoyl-L-glutamate -> Formamide + L-Glutamate in the cytosol. MNXR99593_c, no gene assigned.
- Formamide + H2O -> Ammonium + Formate in the cytosol. MNXR99615_c, encoded by Soil777|Soil777.peg.187.
- Formate + NADP+ <-> CO2 + NADPH in the cytosol. MNXR106403_c, encoded by Soil777|Soil777.peg.3237.
- H+ + NADH + trichloroethene + 2 H2O + O2 <-> 2 Formate + 6 Chloride + NAD+ in the cytosol. MNXR112589_c, encoded by Soil777|Soil777.peg.2954.
- Ammonium + ATP + L-Glutamate -> H+ + L-Glutamine + ADP + Phosphate in the cytosol. MNXR100024_c, encoded by Soil777|Soil777.peg.3082 or Soil777|Soil777.peg.3359 or (Soil777|Soil777.peg.2909 and Soil777|Soil777.peg.3168).
- Chorismate + L-Glutamine -> H+ + Anthranilate + Pyruvate + L-Glutamate in the cytosol. MNXR95843_c, encoded by Soil777|Soil777.peg.3515 or Soil777|Soil777.peg.3517 or (Soil777|Soil777.peg.3515 and Soil777|Soil777.peg.3517) or (Soil777|Soil777.peg.3517 and Soil777|Soil777.peg.3518).
- 3 Oxo 2 methylpropanoate + L-Alanine <-> L 3 Amino isobutyrate + Pyruvate in the cytosol. MNXR134416_c, encoded by Soil777|Soil777.peg.1409.
- L-Alanine + (S)-Methylmalonate semialdehyde <-> L 3 Amino isobutyrate + Pyruvate in the cytosol. MNXR108720_c, encoded by Soil777|Soil777.peg.1409.
- 2-Oxoglutarate + L 3 Amino isobutyrate <-> 2 L-Glutamate + (S)-Methylmalonate semialdehyde in the cytosol. MNXR108721_c, encoded by Soil777|Soil777.peg.1401.
- ATP + L-Glutamate -> L-Glutamate 5-phosphate + ADP in the cytosol. MNXR100277_c, encoded by Soil777|Soil777.peg.417.
- H+ + L-Glutamate 5-phosphate + NADPH -> L-Glutamate 5-semialdehyde + NADP+ + Phosphate in the cytosol. MNXR99896_c, encoded by Soil777|Soil777.peg.2410.
- H2O + L-Glutamate 5-semialdehyde + NAD+ -> 2 H+ + NADH + L-Glutamate in the cytosol. MNXR103352_c, encoded by Soil777|Soil777.peg.642.
- H2O + NAD+ + L-Glutamate -> H+ + NADH + Ammonium + 2-Oxoglutarate in the cytosol. MNXR100085_c, encoded by Soil777|Soil777.peg.639.
- H+ + NADH + 2-Oxoglutarate + L-Glutamine -> NAD+ + 2 L-Glutamate in the cytosol. MNXR100289_c, encoded by Soil777|Soil777.peg.1009.
- ATP + L-Glutamate + TRNA (Glu) -> Diphosphate + AMP + L-Glutamyl-tRNA(Glu) in the cytosol. MNXR100295_c, no gene assigned.
- H+ + NADPH + L-Glutamyl-tRNA(Glu) -> L-Glutamate 1-semialdehyde + NADP+ + TRNA (Glu) in the cytosol. MNXR100294_c, encoded by Soil777|Soil777.peg.1524.
- L-Glutamate 1-semialdehyde -> 5-Amino-4-oxopentanoate in the cytosol. MNXR99850_c, encoded by Soil777|Soil777.peg.1534.
- 2 5-Amino-4-oxopentanoate -> H+ + 2 H2O + Porphobilinogen in the cytosol. MNXR103095_c, encoded by Soil777|Soil777.peg.1527.
- H2O + 4 Porphobilinogen -> 4 Ammonium + Hydroxymethylbilane in the cytosol. MNXR100658_c, encoded by Soil777|Soil777.peg.1525.
- Hydroxymethylbilane -> H2O + Uroporphyrinogen III in the cytosol. MNXR105139_c, encoded by Soil777|Soil777.peg.1526.
- 2 S-Adenosyl-L-methionine + Uroporphyrinogen III -> H+ + 2 S-Adenosyl-L-homocysteine + Dihydrosirohydrochlorin in the cytosol. MNXR105137_c, encoded by Soil777|Soil777.peg.4369.
- 4 H+ + Uroporphyrinogen III -> 4 CO2 + Coproporphyrinogen III in the cytosol. MNXR105140_c, encoded by Soil777|Soil777.peg.4332.
- 2 H+ + O2 + Coproporphyrinogen III -> 2 CO2 + 2 H2O + Protoporphyrinogen IX in the cytosol. MNXR96880_c, encoded by Soil777|Soil777.peg.2360.
- Protoporphyrinogen IX + 1.5 O2 -> 3 H2O + Protoporphyrin in the cytosol. MNXR103128_c, encoded by Soil777|Soil777.peg.2506 or Soil777|Soil777.peg.4326.
- Fe2+ + Protoporphyrin -> 2 H+ + Protoheme in the cytosol. MNXR99471_c, encoded by Soil777|Soil777.peg.3790.
- H2O + Protoheme + Farnesyl diphosphate -> Diphosphate + 2 hemeO in the cytosol. MNXR115959_c, encoded by Soil777|Soil777.peg.2710.
- H2O + Farnesyl diphosphate + Heme <-> H+ + Diphosphate + hemeO in the cytosol. MNXR139535_c, encoded by Soil777|Soil777.peg.2710.
- Fe2+ + Protoporphyrin <-> 2 H+ + Heme in the cytosol. MNXR138966_c, encoded by Soil777|Soil777.peg.3790.
- Protoporphyrinogen IX + 3 O2 -> 3 Hydrogen peroxide + Protoporphyrin in the cytosol. MNXR103132_c, encoded by Soil777|Soil777.peg.4326.
- ATP + L-Glutamate + TRNA (Glu) -> Diphosphate + AMP + an L-glutamyl-[tRNAGlu] in the cytosol. MNXR115926_c, encoded by Soil777|Soil777.peg.341.
- H+ + NADPH + an L-glutamyl-[tRNAGlu] -> L-Glutamate 1-semialdehyde + NADP+ + TRNA (Glu) in the cytosol. MNXR115933_c, encoded by Soil777|Soil777.peg.1524.
- N2-Acetyl-L-ornithine + L-Glutamate <-> N-Acetyl-L-glutamate + Ornithine in the cytosol. MNXR102221_c, encoded by Soil777|Soil777.peg.1279 or Soil777|Soil777.peg.3900.
- H+ + Ornithine -> Putrescine + CO2 in the cytosol. MNXR102209_c, encoded by Soil777|Soil777.peg.3948.
- Putrescine + 2-Oxoglutarate -> 4-Aminobutanal + L-Glutamate in the cytosol. MNXR103337_c, no gene assigned.
- H2O + 4-Aminobutanal + NAD+ -> 2 H+ + NADH + 4-Aminobutanoate in the cytosol. MNXR95191_c, encoded by Soil777|Soil777.peg.1292 or Soil777|Soil777.peg.1410.
- 4-Aminobutanoate + Pyruvate <-> Succinic semialdehyde + L-Alanine in the cytosol. MNXR113544_c, encoded by Soil777|Soil777.peg.1409.
- Succinic semialdehyde + H2O + NADP+ -> 2 H+ + Succinate + NADPH in the cytosol. MNXR104541_c, encoded by Soil777|Soil777.peg.1200 or Soil777|Soil777.peg.3085 or Soil777|Soil777.peg.3557 or Soil777|Soil777.peg.3621.
- Succinate + NAD+ <-> H+ + NADH + Fumarate in the cytosol. MNXR106516_c, encoded by Soil777|Soil777.peg.1273 or Soil777|Soil777.peg.1490.
- Toluene + Fumarate <-> Benzylsuccinate in the cytosol. MNXR96369_c, no gene assigned.
- Benzylsuccinate + Succinyl-CoA <-> Succinate + (R)-benzylsuccinyl-CoA in the cytosol. MNXR96368_c, encoded by Soil777|Soil777.peg.1933.
- Succinyl-CoA + (S)-malate <-> Malyl CoA + Succinate in the cytosol. MNXR106517_c, encoded by Soil777|Soil777.peg.1933.
- CoA + ATP + (S)-malate <-> Malyl CoA + ADP + Phosphate in the cytosol. MNXR106887_c, encoded by Soil777|Soil777.peg.1253 or Soil777|Soil777.peg.1252.
- Malyl CoA + H2O -> H+ + CoA + (S)-malate in the cytosol. MNXR113939_c, encoded by Soil777|Soil777.peg.4224.
- (S)-malate <-> H2O + Fumarate in the cytosol. MNXR99705_c, encoded by Soil777|Soil777.peg.4135 or Soil777|Soil777.peg.4141.
- Adenylosuccinate <-> AMP + Fumarate in the cytosol. MNXR140008_c, encoded by Soil777|Soil777.peg.830.
- FADH2 + Fumarate -> H+ + Succinate + FAD in the cytosol. MNXR99636_c, encoded by Soil777|Soil777.peg.1273 and Soil777|Soil777.peg.1272.
- Ubiquinone + Succinate -> Ubiquinol + Fumarate in the cytosol. MNXR123892_c, encoded by Soil777|Soil777.peg.1273 or Soil777|Soil777.peg.1272.
- L-Aspartate <-> 2 Ammonium + Fumarate in the cytosol. MNXR96099_c, encoded by Soil777|Soil777.peg.4135.
- coenzyme M + coenzyme B + Fumarate <-> CoB-CoM heterodisulfide + Succinate in the cytosol. MNXR113981_c, encoded by Soil777|Soil777.peg.1490.
- Succinate + D-cystathionine <-> L-Cysteine + O-Succinyl-L-homoserine in the cytosol. MNXR107552_c, encoded by Soil777|Soil777.peg.4097.
- O-Phospho-L-homoserine + L-Cysteine -> L-Cystathionine + Phosphate in the cytosol. MNXR97021_c, encoded by Soil777|Soil777.peg.328.
- L-Cystathionine -> 2-aminoprop-2-enoate + L-Homocysteine in the cytosol. MNXR140516_c, encoded by Soil777|Soil777.peg.166.
- H2O + L-Homocysteine -> 2 Ammonium + 2-Oxobutanoate + hydrogen sulfide in the cytosol. MNXR139032_c, encoded by Soil777|Soil777.peg.4097.
- L-Serine + hydrogen sulfide <-> H2O + L-Cysteine in the cytosol. MNXR96986_c, encoded by Soil777|Soil777.peg.4060.
- L-Cysteine + an unsulfurated -> a sulfurated + L-Alanine in the cytosol. MNXR117647_c, encoded by Soil777|Soil777.peg.414.
- an [L-cysteine desulfurase]-S-sulfanyl-L-cysteine + an unsulfurated <-> an [L-cysteine desulfurase]-L-cysteine + a sulfurated in the cytosol. MNXR117646_c, encoded by Soil777|Soil777.peg.414.
- an [L-cysteine desulfurase]-L-cysteine + L-Cysteine -> an [L-cysteine desulfurase]-S-sulfanyl-L-cysteine + L-Alanine in the cytosol. MNXR123163_c, encoded by Soil777|Soil777.peg.414.
- ATP + L-Alanine + UDP MurNAc -> H+ + ADP + Phosphate + UDP-N-acetylmuramoyl-L-alanine in the cytosol. MNXR141984_c, encoded by Soil777|Soil777.peg.77.
- L-Alanine + Glyoxylate <-> Pyruvate + Glycine in the cytosol. MNXR95618_c, encoded by Soil777|Soil777.peg.2611.
- H2O + L-selenocystathionine <-> Ammonium + Pyruvate + seleno-L-homocysteine in the cytosol. MNXR104316_c, encoded by Soil777|Soil777.peg.166.
- H2O + an L-cysteine-S-conjugate <-> Ammonium + Pyruvate + a thiol in the cytosol. MNXR121876_c, encoded by Soil777|Soil777.peg.166.
- Putrescine + Pyruvate <-> L-Alanine + 4-Aminobutanal in the cytosol. MNXR111941_c, encoded by Soil777|Soil777.peg.1409.
- Pyruvate + L-Tryptophan <-> Indolepyruvate + L-Alanine in the cytosol. MNXR113546_c, encoded by Soil777|Soil777.peg.57 or Soil777|Soil777.peg.3529.
- 2-Oxoglutarate + L-Tryptophan <-> Indolepyruvate + L-Glutamate in the cytosol. MNXR104947_c, encoded by Soil777|Soil777.peg.3581 or Soil777|Soil777.peg.365.
- 2-Oxoglutarate + L-Phenylalanine <-> L-Glutamate + Phenylpyruvate in the cytosol. MNXR138701_c, encoded by Soil777|Soil777.peg.365 or Soil777|Soil777.peg.673.
- 2-Oxoglutarate + L-Tyrosine <-> 3-(4-Hydroxyphenyl)pyruvate + L-Glutamate in the cytosol. MNXR105000_c, encoded by Soil777|Soil777.peg.365 or Soil777|Soil777.peg.673.
- 3-(4-Hydroxyphenyl)pyruvate + O2 -> CO2 + Homogentisate in the cytosol. MNXR94843_c, encoded by Soil777|Soil777.peg.580.
- Homogentisate + O2 -> H+ + 4 Maleylacetoacetate in the cytosol. MNXR100628_c, no gene assigned.
- 4 Maleylacetoacetate -> 4 Fumarylacetoacetate in the cytosol. MNXR101325_c, no gene assigned.
- H2O + 4 Fumarylacetoacetate -> H+ + Acetoacetate + Fumarate in the cytosol. MNXR99706_c, encoded by Soil777|Soil777.peg.1589.
- H2O + Fumarate -> (S)-malate in the cytosol. MNXR99705_c_r, encoded by Soil777|Soil777.peg.4135 or Soil777|Soil777.peg.4141.
- 3-(4-Hydroxyphenyl)pyruvate + O2 <-> CO2 + (S)-4-hydroxymandelate in the cytosol. MNXR110410_c, encoded by Soil777|Soil777.peg.580.
- (S)-4-hydroxymandelate + O2 -> Hydrogen peroxide + 2-(4-hydroxyphenyl)-2-oxoacetate in the cytosol. MNXR110411_c, encoded by Soil777|Soil777.peg.776.
- H+ + 2-(4-hydroxyphenyl)-2-oxoacetate -> CO2 + 4-Hydroxybenzaldehyde in the cytosol. MNXR107657_c, encoded by Soil777|Soil777.peg.375.
- H2O + 4-Hydroxybenzaldehyde + NAD+ -> 2 H+ + NADH + 4-Hydroxybenzoate in the cytosol. MNXR105209_c, encoded by Soil777|Soil777.peg.3544.
- H+ + 4-Hydroxybenzoate + O2 + NADPH -> H2O + 3,4-Dihydroxybenzoate + NADP+ in the cytosol. MNXR95009_c, encoded by Soil777|Soil777.peg.749.
- 3,4-Dihydroxybenzoate + O2 -> 2 H+ + Cis,cis-Butadiene-1,2,4-tricarboxylate in the cytosol. MNXR102399_c, no gene assigned.
- H+ + Cis,cis-Butadiene-1,2,4-tricarboxylate -> 4-Carboxymuconolactone in the cytosol. MNXR101765_c, no gene assigned.
- H+ + 4-Carboxymuconolactone -> CO2 + 5-Oxo-4,5-dihydrofuran-2-acetate in the cytosol. MNXR94999_c, encoded by Soil777|Soil777.peg.3123.
- Mucolactone <-> 5-Oxo-4,5-dihydrofuran-2-acetate in the cytosol. MNXR101766_c, encoded by Soil777|Soil777.peg.3057.
- H2O + 5-Oxo-4,5-dihydrofuran-2-acetate -> H+ + 3-Oxoadipate in the cytosol. MNXR102247_c, encoded by Soil777|Soil777.peg.3046.
- CoA + 4-Hydroxybenzoate + ATP -> Diphosphate + AMP + 4 hydroxybenoyl CoA in the cytosol. MNXR96224_c, encoded by Soil777|Soil777.peg.2237 or Soil777|Soil777.peg.838 or Soil777|Soil777.peg.1302 or Soil777|Soil777.peg.4258 or Soil777|Soil777.peg.1521 or Soil777|Soil777.peg.2296 or Soil777|Soil777.peg.3065 or Soil777|Soil777.peg.3920 or Soil777|Soil777.peg.2953.
- H2O + NADP+ + 4-Hydroxybenzaldehyde -> 2 H+ + 4-Hydroxybenzoate + NADPH in the cytosol. MNXR106904_c, encoded by Soil777|Soil777.peg.1633 or Soil777|Soil777.peg.1292 or Soil777|Soil777.peg.3621 or Soil777|Soil777.peg.3380 or Soil777|Soil777.peg.3557 or Soil777|Soil777.peg.1200.
- H2O + L-Tyrosine + NAD+ <-> H+ + NADH + 2 Ammonium + 3-(4-Hydroxyphenyl)pyruvate in the cytosol. MNXR113232_c, encoded by Soil777|Soil777.peg.857.
- H2O + Reduced glutathione <-> Cys-Gly + L-Glutamate in the cytosol. MNXR100136_c, encoded by Soil777|Soil777.peg.1735.
- H2O + Cys-Gly -> Glycine + L-Cysteine in the cytosol. MNXR95828_c, encoded by Soil777|Soil777.peg.3308 or Soil777|Soil777.peg.3539 or Soil777|Soil777.peg.471 or Soil777|Soil777.peg.656.
- L-Serine + 5,6,7,8-Tetrahydrofolate <-> 5,10-Methylenetetrahydrofolate + H2O + Glycine in the cytosol. MNXR100142_c, encoded by Soil777|Soil777.peg.2836 or Soil777|Soil777.peg.4540.
- 5,10-Methylenetetrahydrofolate + NADP+ <-> 5,10-Methenyltetrahydrofolate + NADPH in the cytosol. MNXR101749_c, encoded by Soil777|Soil777.peg.1259.
- NADP+ + a 5,10-methylenetetrahydrofolate <-> 5,10-Methenyltetrahydrofolate + NADPH in the cytosol. MNXR140119_c, encoded by Soil777|Soil777.peg.1259.
- H2O + 5,10-Methenyltetrahydrofolate <-> H+ + FORMYL-THF-GLU-N in the cytosol. MNXR140117_c, encoded by Soil777|Soil777.peg.1259.
- H2O + FORMYL-THF-GLU-N -> H+ + Formate + Tetrahydrofolate in the cytosol. MNXR140056_c, encoded by Soil777|Soil777.peg.1291 or Soil777|Soil777.peg.1631.
- H2O + 3-Methyl-2-oxobutanoate + 5 10 Methylenetetrahydrofolate <-> 2-Dehydropantoate + Tetrahydrofolate in the cytosol. MNXR141870_c, encoded by Soil777|Soil777.peg.4017.
- 10-Formyltetrahydrofolate + N1-(5-Phospho-D-ribosyl)glycinamide <-> H+ + N2-Formyl-N1-(5-phospho-D-ribosyl)glycinamide + Tetrahydrofolate in the cytosol. MNXR139268_c, encoded by Soil777|Soil777.peg.1257.
- H2O + ATP + L-Glutamine + N2-Formyl-N1-(5-phospho-D-ribosyl)glycinamide -> H+ + 2-(formamido)-N1-(5-phospho-beta-D-ribosyl)acetamidine + ADP + 2 L-Glutamate + Phosphate in the cytosol. MNXR139278_c, encoded by Soil777|Soil777.peg.846 or Soil777|Soil777.peg.841.
- ATP + 2-(formamido)-N1-(5-phospho-beta-D-ribosyl)acetamidine -> H+ + AIR + ADP + Phosphate in the cytosol. MNXR139261_c, encoded by Soil777|Soil777.peg.828 or Soil777|Soil777.peg.854 or Soil777|Soil777.peg.1257.
- ATP + L-Glutamate + Tetrahydrofolate <-> H+ + ADP + Phosphate + THF L glutamate in the cytosol. MNXR139015_c, encoded by Soil777|Soil777.peg.449 and Soil777|Soil777.peg.449.
- ATP + 5,6,7,8-Tetrahydrofolate + 2 L-Glutamate <-> ADP + Phosphate + THF L glutamate in the cytosol. MNXR139015_c, encoded by Soil777|Soil777.peg.449.
- (S)-3-Methyl-2-oxopentanoate + L-Glutamate -> 2-Oxoglutarate + L-Isoleucine in the cytosol. MNXR96228_c, encoded by Soil777|Soil777.peg.360.
- H+ + 2-Oxoglutarate + L-Glutamine + NADPH -> NADP+ + 2 L-Glutamate in the cytosol. MNXR100291_c, encoded by Soil777|Soil777.peg.3237 or (Soil777|Soil777.peg.2800 and Soil777|Soil777.peg.2801).
- 4-Methyl-2-oxopentanoate + L-Glutamate -> L-Leucine + 2-Oxoglutarate in the cytosol. MNXR96229_c, encoded by Soil777|Soil777.peg.360.
- NADP+ + Isocitrate <-> CO2 + 2-Oxoglutarate + NADPH in the cytosol. MNXR100781_c, encoded by Soil777|Soil777.peg.1264.
- H+ + 2-Oxoglutarate -> CO2 + Succinic semialdehyde in the cytosol. MNXR102243_c, encoded by Soil777|Soil777.peg.2520.
- D-threo-isocitrate + NADP+ <-> CO2 + 2-Oxoglutarate + NADPH in the cytosol. MNXR115983_c, encoded by Soil777|Soil777.peg.1264.
- 2-Oxoglutarate + Taurine <-> sulfoacetaldehyde + 2 L-Glutamate in the cytosol. MNXR107118_c, encoded by Soil777|Soil777.peg.1413.
- Pyruvate + Taurine <-> L-Alanine + sulfoacetaldehyde in the cytosol. MNXR109738_c, encoded by Soil777|Soil777.peg.1413 or Soil777|Soil777.peg.1409.
- 3-Methyl-2-oxobutanoate + L-Glutamate -> L-Valine + 2-Oxoglutarate in the cytosol. MNXR96230_c, encoded by Soil777|Soil777.peg.360.
- L-Valine + H2O + NAD+ <-> H+ + NADH + Ammonium + 3-Methyl-2-oxobutanoate in the cytosol. MNXR105183_c, encoded by Soil777|Soil777.peg.857.
- CoA + 3-Methyl-2-oxobutanoate + NAD+ -> NADH + CO2 + Isobutyryl-CoA in the cytosol. MNXR102173_c, encoded by Soil777|Soil777.peg.3712 or (Soil777|Soil777.peg.2893 and Soil777|Soil777.peg.4170).
- Isobutyryl-CoA + BCAA-dehydrogenase-DH-lipoyl <-> BCAA-dehydrogenase-2MP-DH-lipoyl + CoA in the cytosol. MNXR115069_c, encoded by Soil777|Soil777.peg.2894.
- H+ + 3-Methyl-2-oxobutanoate + BCAA-dehydrogenase-lipoyl <-> BCAA-dehydrogenase-2MP-DH-lipoyl + CO2 in the cytosol. MNXR114962_c, encoded by Soil777|Soil777.peg.3535 or Soil777|Soil777.peg.3536.
- H2O + 3-Methyl-2-oxobutanoate + a 5,10-methylenetetrahydrofolate <-> 2-Dehydropantoate + Tetrahydrofolate in the cytosol. MNXR139957_c, encoded by Soil777|Soil777.peg.4017.
- L-Serine + Tetrahydrofolate <-> H2O + Glycine + a 5,10-methylenetetrahydrofolate in the cytosol. MNXR140084_c, encoded by Soil777|Soil777.peg.2836 or Soil777|Soil777.peg.4540.
- Glycine + NAD+ + Tetrahydrofolate <-> NADH + CO2 + 2 Ammonium + a 5,10-methylenetetrahydrofolate in the cytosol. MNXR140064_c, encoded by Soil777|Soil777.peg.2890 or Soil777|Soil777.peg.3272.
- Tetrahydrofolate + AMINOMETHYLDIHYDROLIPOYL-GCVH <-> 2 Ammonium + a 5,10-methylenetetrahydrofolate + DIHYDROLIPOYL-GCVH in the cytosol. MNXR140065_c, encoded by Soil777|Soil777.peg.2890.
- NAD+ + DIHYDROLIPOYL-GCVH <-> H+ + NADH + PROTEIN-LIPOYLLYSINE in the cytosol. MNXR122405_c, encoded by Soil777|Soil777.peg.1312.
- H+ + Glycine + PROTEIN-LIPOYLLYSINE <-> CO2 + AMINOMETHYLDIHYDROLIPOYL-GCVH in the cytosol. MNXR115908_c, encoded by Soil777|Soil777.peg.3272.
- H+ + NADH + a 5,10-methylenetetrahydrofolate -> NAD+ + a 5-methyltetrahydrofolate in the cytosol. MNXR114983_c, encoded by Soil777|Soil777.peg.103.
- DUMP + a 5,10-methylenetetrahydrofolate -> DTMP + trans-homoaconitate in the cytosol. MNXR141008_c, encoded by Soil777|Soil777.peg.2883.
- H+ + NADPH + trans-homoaconitate <-> NADP+ + Tetrahydrofolate in the cytosol. MNXR139012_c, encoded by Soil777|Soil777.peg.2882.
- H2O + NADP+ + FORMYL-THF-GLU-N <-> H+ + CO2 + NADPH + Tetrahydrofolate in the cytosol. MNXR140055_c, encoded by Soil777|Soil777.peg.1291.
- H+ + CoA + trans-homoaconitate <-> 2-Oxoglutarate + Acetyl-CoA in the cytosol. MNXR95653_c, encoded by Soil777|Soil777.peg.357.
- H2O + NADP+ + 2 L-Glutamate <-> H+ + 2 Ammonium + 2-Oxoglutarate + NADPH in the cytosol. MNXR100086_c, encoded by Soil777|Soil777.peg.2801 or Soil777|Soil777.peg.2800.
- H2O + 2-Oxoglutarate + Acetyl-CoA <-> H+ + CoA + (2R)-homocitrate in the cytosol. MNXR106445_c, encoded by Soil777|Soil777.peg.357.
- (2R)-homocitrate -> H2O + cis-homoaconitate in the cytosol. MNXR108174_c, encoded by Soil777|Soil777.peg.334.
- (1R,2S)-homoisocitrate <-> H2O + cis-homoaconitate in the cytosol. MNXR100552_c, encoded by Soil777|Soil777.peg.334.
- (2R)-homocitrate <-> (1R,2S)-homoisocitrate in the cytosol. MNXR113132_c, encoded by Soil777|Soil777.peg.334.
- NAD+ + (1R,2S)-homoisocitrate -> NADH + CO2 + 2-oxoadipate in the cytosol. MNXR107239_c, encoded by Soil777|Soil777.peg.361.
- CoA + 2-oxoadipate + NAD+ -> NADH + CO2 + Glutaryl-CoA in the cytosol. MNXR94818_c, encoded by Soil777|Soil777.peg.1311 or Soil777|Soil777.peg.1312 or Soil777|Soil777.peg.2893 or Soil777|Soil777.peg.2894.
- 2 H+ + Glutaryl-CoA + ETF-Oxidized -> CO2 + Crotonoyl-CoA + ETF-Reduced in the cytosol. MNXR115932_c, encoded by Soil777|Soil777.peg.2275.
- NAD+ + (1R,2S)-homoisocitrate -> H+ + NADH + oxalo-glutarate in the cytosol. MNXR138517_c, encoded by Soil777|Soil777.peg.361.
- oxalo-glutarate -> CO2 + 2-oxoadipate in the cytosol. MNXR102234_c, encoded by Soil777|Soil777.peg.361.
- 2-Oxoglutarate + Ornithine <-> L-Glutamate 5-semialdehyde + 2 L-Glutamate in the cytosol. MNXR102220_c, encoded by Soil777|Soil777.peg.3902 or Soil777|Soil777.peg.1401.
- ATP + 7,8-dihydropteroate + L-Glutamate -> H+ + 7,8-Dihydrofolate + ADP + Phosphate in the cytosol. MNXR140043_c, encoded by Soil777|Soil777.peg.449.
- L-Glutamate -> D-Glutamate in the cytosol. MNXR100288_c, encoded by Soil777|Soil777.peg.556.
- D-glutamine + H2O <-> 2 Ammonium + D-Glutamate in the cytosol. MNXR107063_c, encoded by Soil777|Soil777.peg.3307 or Soil777|Soil777.peg.841.
- L-Glutamine + 2 β-D-fructofuranose 6-phosphate <-> D-Glucosamine 6-phosphate + 2 L-Glutamate in the cytosol. MNXR100107_c, encoded by Soil777|Soil777.peg.1169.
- D Glucosamine1 phosphate <-> D-Glucosamine 6-phosphate in the cytosol. MNXR102526_c, encoded by Soil777|Soil777.peg.1166.
- Coenzyme F420-1 + GTP + 2 L-Glutamate -> H+ + 2 GDP + Phosphate + oxidized coenzyme F420-2 in the cytosol. MNXR140813_c, encoded by Soil777|Soil777.peg.1382.
- Coenzyme F420-1 + GTP + 2 L-Glutamate <-> 2 GDP + Phosphate + oxidized coenzyme F420-2 in the cytosol. MNXR100101_c, encoded by Soil777|Soil777.peg.1382.
- 2-Oxoglutarate + L-Phenylalanine <-> 3-phenyl-2-oxopropanoate + 2 L-Glutamate in the cytosol. MNXR126234_c, encoded by Soil777|Soil777.peg.804 or Soil777|Soil777.peg.2188 or Soil777|Soil777.peg.1973 or Soil777|Soil777.peg.3529 or Soil777|Soil777.peg.57.
- H+ + Prephenate <-> CO2 + 3-phenyl-2-oxopropanoate + H2O in the cytosol. MNXR126086_c, encoded by Soil777|Soil777.peg.2099.
- ATP + L-Cysteine + 2 L-Glutamate -> H+ + gamma-L-glutamyl-L-cysteine + ADP + Phosphate in the cytosol. MNXR100074_c, encoded by Soil777|Soil777.peg.4347.
- Glycine + ATP + gamma-L-glutamyl-L-cysteine -> H+ + Reduced glutathione + ADP + Phosphate in the cytosol. MNXR100450_c, encoded by Soil777|Soil777.peg.2148.
- Hydrogen peroxide + 2 Reduced glutathione -> Oxidized glutathione + 2 H2O in the cytosol. MNXR100446_c, encoded by Soil777|Soil777.peg.2024 or Soil777|Soil777.peg.2055.
- H+ + Oxidized glutathione + NADPH -> NADP+ + 2 Reduced glutathione in the cytosol. MNXR100098_c, encoded by Soil777|Soil777.peg.1311 or Soil777|Soil777.peg.1312 or Soil777|Soil777.peg.2893.
- Methylglyoxal + Reduced glutathione -> (R)-S-Lactoylglutathione in the cytosol. MNXR100355_c_2, encoded by Soil777|Soil777.peg.3466.
- (R)-S-Lactoylglutathione + H2O -> H+ + D-Lactate + Reduced glutathione in the cytosol. MNXR100353_c, encoded by Soil777|Soil777.peg.1186 or Soil777|Soil777.peg.4117.
- L-Lactate <-> D-Lactate in the cytosol. MNXR101281_c, encoded by Soil777|Soil777.peg.2432.
- D-Lactate + 2 Cytochromes-C-Oxidized -> 2 H+ + Pyruvate + 6 Ferrocytochrome C in the cytosol. MNXR140040_c, encoded by Soil777|Soil777.peg.221 or Soil777|Soil777.peg.312.